Path2Models BMID000000142170: Glycerophospholipid metabolism
Organism: Clostridium stercorarium subsp. stercorarium (strain ATCC 35414 / DSM 8532 / NCIMB 11754)
7 reactions and 9 genes.
The model assigns no subsystems; reactions are grouped by the KEGG pathway of their KEGG reaction, so a group may be only a fragment of its pathway. Arrows are two-way because the pipeline did not curate directions.

1. CDP-diacylglycerol:sn-glycerol-3-phosphate 3-phosphatidyltransferase (MNXR1099_i), EC 2.7.8.5
   H(+) + CMP + 3-(3-sn-phosphatidyl)-sn-glycerol 1-phosphate <=> a CDP-diacylglycerol + sn-glycerol 3-phosphate(2-)  (intracellular)
   Genes: Cst_c11500 or Cst_c14870

2. CTP:phosphatidate cytidyltransferase (MNXR5890_i), EC 2.7.7.41
   H(+) + diphosphate(3-) + a CDP-diacylglycerol <=> H(+) + a 1,2-diacylglycerol-3-phosphate + CTP(3-)  (intracellular)
   Genes: Cst_c00810 or Cst_c14310

3. acyl-CoA:1-acyl-sn-glycerol-3-phosphate 2-O-acyltransferase (MNXR7806_i), EC 2.3.1.51
   a 1,2-diacylglycerol-3-phosphate + CoA <=> 1-acyl-sn-glycerol 3-phosphate + acyl-CoA  (intracellular)
   Genes: Cst_c15100

4. acyl-CoA:sn-glycerol-3-phosphate 1-O-acyltransferase (MNXR6027_i), EC 2.3.1.15
   CoA + 1-acyl-sn-glycerol 3-phosphate <=> acyl-CoA + sn-glycerol 3-phosphate(2-)  (intracellular)
   Genes: Cst_c11520 or Cst_c16850 or Cst_c20030

5. ATP:1,2-diacylglycerol 3-phosphotransferase (MNXR1417_i), EC 2.7.1.107
   H(+) + a 1,2-diacylglycerol-3-phosphate + ADP <=> ATP + 1,2-diacyl-sn-glycerol  (intracellular)
   Genes: Cst_c05520

6. 1,2-diacyl-sn-glycerol 3-phosphate phosphohydrolase (MNXR4097_i), EC 3.1.3.4, 3.1.3.81
   1,2-diacyl-sn-glycerol + phosphate <=> a 1,2-diacylglycerol-3-phosphate + H2O  (intracellular)
   Genes: Cst_c05520

7. CTP:1,2-diacyl-sn-glycerol 3-phosphotransferase (MNXR61271_i), EC 2.7.1.174
   H(+) + a 1,2-diacylglycerol-3-phosphate + CDP <=> 1,2-diacyl-sn-glycerol + CTP(3-)  (intracellular)
   Genes: Cst_c05520

Genes: Cst_c15100, Cst_c11520, Cst_c16850, Cst_c20030, Cst_c05520, Cst_c00810, Cst_c14310, Cst_c11500, Cst_c14870